2026098.4 (emmamglass/bacterialvaginosis_interactions): Drug metabolism - other enzymes
Organism: Bifidobacteriaceae bacterium NR026
6 reactions and 4 genes.
The model file names no subsystems; reactions are grouped by the subsystem or pathway that their identifiers have in BiGG, VMH, KEGG or MetaCyc, so a group may be only a fragment of its pathway.
Identifiers like gvg:HMPREF0421_20441 are KEGG genes, often of other species, which seem to stand in for this genome's matching genes.

1. 6-Methylthiopurine 5'-Monophosphate Ribonucleotide:Diphosphate Phospho-D-Ribosyltransferase, EC 2.4.2.8
   6-Methylmercaptopurine + PRPP ⇌ 6-Methylthioinosine-5'-monophosphate + PPi + H+  (cytosol)
   Genes: gvg:HMPREF0421_20441

2. 6-Thioinosine 5'-Monophosphate:Diphosphate Phospho-D-Ribosyltransferase, EC 2.4.2.8
   Mercaptopurine + PRPP ⇌ 6-Thioinosine 5'-monophosphate + PPi + H+  (cytosol)
   Genes: gvg:HMPREF0421_20441

3. 6-thioinosine 5'-monophosphate:NAD+ oxidoreductase, EC 1.1.1.205
   H2O + NAD + 6-Thioinosine 5'-monophosphate ⇌ 6-Thioxanthine 5'-monophosphate + NADH + H+  (cytosol)
   Genes: gvg:HMPREF0421_20943

4. 6-Thioxanthine 5'-Monophosphate:L-Glutamine Amido-Ligase (Amp-Forming), EC 6.3.5.2
   H2O + ATP + L-Glutamine + 6-Thioxanthine 5'-monophosphate ⇌ 6-Thioguanosine monophosphate + PPi + AMP + L-Glutamate + 3 H+  (cytosol)
   Genes: gvh:HMPREF9231_0973

5. 6-Thioguanosine Monophosphate:Diphosphate Phospho-D-Ribosyltransferase, EC 2.4.2.8
   Thioguanine + PRPP ⇌ 6-Thioguanosine monophosphate + PPi + H+  (cytosol)
   Genes: gvg:HMPREF0421_20441

6. 5-fluorouridine:phosphate alpha-D-ribosyltransferase, EC 2.4.2.3
   5-FU + Ribose 1-phosphate → 5-Fluorouridine + Phosphate  (cytosol)
   Genes: psyt:DSAG12_03462